One subsystem of AGORA2 Escherichia coli 2865200, a genome-scale metabolic model of Escherichia coli 2865200, version 2.01: 20 reactions and 33 genes.

- 3,4-Dihydroxymandelaldehyde + H+ + NADH ⇌ 3,4-Dihydroxyphenylethyleneglycol + NAD+ in the cytosol. 3, 4-Dihydroxyphenylethyleneglycol:NAD+ Oxidoreductase (EC 1.1.1.1), encoded by EC2865200_RS16770 or EC2865200_RS06540 or EC2865200_RS22705 or EC2865200_RS03155 or EC2865200_RS17945 or WP_000855625.1 or WP_001406584.1.
- 3-Hydroxyphenylacetate + H+ + NADH + O2 → (3,4-dihydroxyphenyl)acetate + H2O + NAD+ in the cytosol. 3-Hydroxyphenylacetate,NADH:oxygen oxidoreductase (3-hydroxylating) (EC 1.14.13.3), encoded by EC2865200_RS02345.
- (3,4-dihydroxyphenyl)acetate + O2 → 5-Carboxymethyl-2-hydroxymuconate semialdehyde + H+ in the cytosol. 3,4-dihydroxyphenylacetate 2,3-dioxygenase (EC 1.13.11.15), encoded by (WP_000516983.1 or EC2865200_RS02315) or (EC2865200_RS02315 or WP_000516983.1).
- 5-Carboxymethyl-2-hydroxymuconate semialdehyde + H2O + NAD+ → 5-Carboxymethyl-2-hydroxymuconate + 2 H+ + NADH in the cytosol. 4 carboxy 2 hydroxymuconate 6 semialdehyde dehydrogenase (EC 1.1.1.312), encoded by EC2865200_RS02310 or WP_001711216.1.
- 5-Carboxymethyl-2-hydroxymuconate ⇌ 5-Carboxy-2-oxohept-3-enedioate in the cytosol. 5 carboxymethyl 2 hydroxymuconate delta isomerase (EC 5.3.3.10), encoded by EC2865200_RS02320.
- 5-Carboxy-2-oxohept-3-enedioate + H+ → 2-Hydroxyhepta-2-4-dienedioate + CO2 in the cytosol. 5 carboxy 2 oxohept 3 enedioate decarboxylation (EC 4.1.1.68), encoded by EC2865200_RS02305.
- 2-Hydroxyhepta-2-4-dienedioate ⇌ 2-Oxohept-3-ene-1,7-dioate in the cytosol. 2-hydroxyhepta-2,4-diene-1,7-dioate isomerase (EC 4.1.1.68), encoded by WP_000679076.1 or EC2865200_RS02305.
- 2-Oxohept-3-ene-1,7-dioate + H2O → 2,4-Dihydroxyhept-2-enedioate in the cytosol. 2-oxo-hept-3-ene-1,7-dioate hydratase (EC 4.2.1.-), encoded by EC2865200_RS02325 or WP_000459750.1.
- 2,4-Dihydroxyhept-2-enedioate → Pyruvate + Succinic semialdehyde in the cytosol. 2,4-dihydroxyhept-2-ene-1,7-dioic acid aldolase (EC 4.1.2.52), encoded by EC2865200_RS02330.
- 2,5-dihydroxybenzoate + O2 ⇌ H+ + Maleylpyruvate in the cytosol. Gentisate:oxygen 1,2-oxidoreductase (decyclizing), encoded by WP_001710484.1 or EC2865200_RS14075.
- Maleylpyruvate ⇌ 3-Fumarylpyruvate in the cytosol. 3-Maleylpyruvate cis-trans-isomerase, encoded by WP_000969384.1 or WP_000861334.1.
- L-Arogenate + NAD+ ⇌ CO2 + NADH + L-tyrosine in the cytosol. Arogenate dehydrogenase (NAD+) (EC 1.3.1.43), encoded by 1116026.3.2884_10_23.peg.
- S-Adenosyl-L-methionine + NADPH + L-tyrosine ⇌ 5-Deoxyadenosine + H+ + Iminoglycine + L-methionine + NADP+ + p-Cresol in the cytosol. 2-iminoacetate synthase, encoded by 1116026.3.4365.peg.
- 2-Oxoglutarate + L-tyrosine ⇌ 3-(4-hydroxyphenyl)pyruvate + L-glutamate in the cytosol. Tyrosine Transaminase (EC 2.6.1.1, 2.6.1.5, 2.6.1.57, 2.6.1.9), encoded by 1116026.3.1124_21.peg or 1116026.3.2236_20.peg or 1116026.3.4436_16.peg or 1116026.3.4852_21.peg or 1116026.3.5250_21.peg.
- 3-(4-hydroxyphenyl)pyruvate + O2 → CO2 + homogentisate in the cytosol. 4-Hydroxyphenylpyruvate:Oxygen Oxidoreductase (EC 1.13.11.27), encoded by EC2865200_RS03450 or EC2865200_RS03450.
- 2 3-(4-hydroxyphenyl)pyruvate + O2 → 2 4-hydroxyphenylacetate + 2 CO2 in the cytosol. 4-Hydroxyphenylpyruvate:oxygen oxidoreductase (decarboxylating), encoded by WP_001710143.1.
- 4-hydroxyphenylacetate + H+ + NADH + O2 → (3,4-dihydroxyphenyl)acetate + H2O + NAD+ in the cytosol. 4-hydroxyphenylacetate,nadh[c]:oxygen oxidoreductase (3-hydroxylating) (EC 1.14.13.3), encoded by EC2865200_RS02345.
- NAD+ + Prephenate → 3-(4-hydroxyphenyl)pyruvate + CO2 + NADH in the cytosol. prephenate dehydrogenase (EC 1.3.1.12), encoded by 1116026.3.2884_10_23.peg.
- NADP+ + Prephenate → 3-(4-hydroxyphenyl)pyruvate + CO2 + NADPH in the cytosol. PrephenateNADP+ oxidoreductase(decarboxylating) (EC 1.3.1.13), encoded by EC2865200_RS11325.
- H2O + O2 + Tyramine → (4-hydroxyphenyl)acetaldehyde + Hydrogen peroxide + Ammonium in the cytosol. Tyramine:Oxygen Oxidoreductase (Deaminating) (Flavin-Containing) (Cytosol) (EC 1.4.3.21, 1.4.3.4, 1.4.9.2, 1.4.99.4), encoded by EC2865200_RS17190.

Subsystem: Tyrosine metabolism